# De Novo Triacylglycerol Biosynthesis TG(16:1(9Z)/22:5(4Z,7Z,10Z,13Z,16Z)/16:1(9Z)) (SMP0154617, PW156286)

Organism: Bos taurus
Category: Metabolite Pathway / Metabolic
Propagated by homology from SMP0021532

## Summary
A triglyceride (TG, triacylglycerol, TAG, or triacylglyceride) is an ester derived from glycerol and three fatty acids. Triglycerides are the main constituents of body fat in humans and other animals, as well as vegetable fat. They are also present in the blood to enable the bidirectional transference of adipose fat and blood glucose from the liver, and are a major component of human skin oils. (Wikipedia) De novo biosynthesis of triglycerides is also known as the phosphatidic acid pathway, and it is mainly associated with the liver and adipose tissue. All membrane-localized enzymes are coloured dark green in the image. First, dihydroxyacetone phosphate (or glycerone phosphate) from glycolysis is used by the cytosolic enzyme glycerol-3-phosphate dehydrogenase [NAD(+)] to synthesize sn-glycerol 3-phosphate. Second, the mitochondrial outer membrane enzyme glycerol-3-phosphate acyltransferase esterifies an acyl-group to the sn-1 position of sn-glycerol 3-phosphate to form 1-acyl-sn-glycerol 3-phosphate (lysophosphatidic acid or LPA). The next three steps are localized to the endoplasmic reticulum membrane. The enzyme 1-acyl-sn-glycerol-3-phosphate acyltransferase converts LPA into phosphatidic acid (1,2-diacyl-sn-glycerol 3-phosphate) by esterifying an acyl-group to the sn-2 position of the glycerol backbone. Next, magnesium-dependent phosphatidate phosphatase catalyzes the conversion of phosphatidic acid into diacylglycerol. Last, the enzyme diacylglycerol O-acyltransferase synthesizes triacylglycerol from diacylglycerol and a fatty acyl-CoA.

## Proteins
Glycerol-3-phosphate dehydrogenase [NAD(+)], cytoplasmic (GPD1, Q5EA88)

## Metabolites
Coenzyme A; DG(16:1(9Z)/22:5(4Z,7Z,10Z,13Z,16Z)/0:0); Dihydroxyacetone phosphate; Glycerol 3-phosphate; Hydrogen Ion; LysoPA(16:1(9Z)/0:0); NAD; NADH; Osbondoyl-CoA; PA(16:1(9Z)/22:5(4Z,7Z,10Z,13Z,16Z)); Palmitoleyl-CoA; Phosphate; TG(16:1(9Z)/22:5(4Z,7Z,10Z,13Z,16Z)/16:1(9Z)); Water

## Reactions among these elements
1. Dihydroxyacetone phosphate + NADH => Glycerol 3-phosphate + NAD; catalysed by Glycerol-3-phosphate dehydrogenase [NAD(+)], cytoplasmic (GPD1)
2. Palmitoleyl-CoA + Glycerol 3-phosphate => Coenzyme A + LysoPA(16:1(9Z)/0:0); catalysed by Glycerol-3-phosphate acyltransferase (GNPAT), glycerol-3-phosphate acyltransferase
3. LysoPA(16:1(9Z)/0:0) + Osbondoyl-CoA => Coenzyme A + PA(16:1(9Z)/22:5(4Z,7Z,10Z,13Z,16Z)); catalysed by 1-Acyl-sn-glycerol-3-phosphate acyltransferase (AGPAT1)
4. PA(16:1(9Z)/22:5(4Z,7Z,10Z,13Z,16Z)) + Water => DG(16:1(9Z)/22:5(4Z,7Z,10Z,13Z,16Z)/0:0) + Phosphate; catalysed by Phosphatidate phosphatase
5. DG(16:1(9Z)/22:5(4Z,7Z,10Z,13Z,16Z)/0:0) + Palmitoleyl-CoA => TG(16:1(9Z)/22:5(4Z,7Z,10Z,13Z,16Z)/16:1(9Z)) + Coenzyme A; catalysed by Diacylglycerol O-acyltransferase

## References
PMID 16305752, PMID 16276094, PMID 11860120, PMID 19393038, PMID 11827942, PMID 12077321